Lactobacillus parabuchneri strain FAM23282 (Tjmoutinho/Lactobacillus): Arginine and proline metabolism
Organism: Lentilactobacillus parabuchneri
22 reactions and 16 genes.
The model file names no subsystems; reactions are grouped by the subsystem or pathway that their identifiers have in BiGG, VMH, KEGG or MetaCyc, so a group may be only a fragment of its pathway.

reaction | equation | compartment | EC | gene rule | PMID
Creatinine iminohydrolase | H2O + H+ + Creatinine <=> NH3 + N-Methylhydantoin | cytosol | 3.5.4.1, 3.5.4.21 | 152331_._25_._peg_._2339 | -
1-Pyrroline-4-hydroxy-2-carboxylate aminohydrolase (decyclizing) | NH3 + 2,5-Dioxopentanoate => H2O + H+ + 1-Pyrroline-4-hydroxy-2-carboxylate | cytosol | 3.5.4.22 | 152331_._25_._peg_._2341 | -
gamma-glutamyl-gamma aminobutyric acid dehydrogenase | H2O + NADP + gamma-glutamyl-gamma-butyraldehyde => NADPH + 2 H+ + gamma-Glutamyl-GABA | cytosol | 1.2.1.- | 152331_._25_._peg_._1199 | -
L-Arginine iminohydrolase | H2O + L-Arginine => NH3 + Citrulline | cytosol | 3.5.3.6 | 152331_._25_._peg_._303 or 152331_._25_._peg_._303 | -
N2-Acetyl-L-ornithine:2-oxoglutarate aminotransferase | 2-Oxoglutarate + N-Acetylornithine <=> L-Glutamate + 2-Acetamido-5-oxopentanoate | cytosol | 2.6.1.11 | 152331_._25_._peg_._1482 | -
ATP:L-glutamate 5-phosphotransferase | ATP + L-Glutamate <=> ADP + L-Glutamyl 5-phosphate | cytosol | 2.7.2.11 | 152331_._25_._peg_._1179 | -
L-glutamate-5-semialdehyde:NADP+ 5-oxidoreductase (phosphorylating) | NADPH + H+ + L-Glutamyl 5-phosphate => NADP + Phosphate + L-Glutamate5-semialdehyde | cytosol | 1.2.1.41 | 152331_._25_._peg_._1178 | -
L-glutamate 5-semialdehyde dehydratase (spontaneous) | L-Glutamate5-semialdehyde => H2O + H+ + 1-Pyrroline-5-carboxylate | cytosol | - | - | -
L-Proline:NADP+ 5-oxidoreductase | NADP + L-Proline <=> NADPH + 2 H+ + 1-Pyrroline-5-carboxylate | cytosol | 1.5.1.2 | 152331_._25_._peg_._1746 | -
L-Proline:NAD+ 5-oxidoreductase | NAD + L-Proline <=> NADH + 2 H+ + 1-Pyrroline-5-carboxylate | cytosol | 1.5.1.2 | 152331_._25_._peg_._1746 | -
Acetyl-CoA:L-glutamate N-acetyltransferase | Acetyl-CoA + L-Glutamate => CoA + H+ + N-Acetyl-L-glutamate | cytosol | 2.3.1.1 | 152331_._25_._peg_._1480 | -
N2-Acetyl-L-ornithine:L-glutamate N-acetyltransferase | L-Glutamate + N-Acetylornithine <=> Ornithine + N-Acetyl-L-glutamate | cytosol | 2.3.1.35 | 152331_._25_._peg_._1480 | -
L-ornithine carboxy-lyase (putrescine-forming) | Ornithine + H+ => CO2 + Putrescine | cytosol | 4.1.1.17 | 152331_._25_._peg_._1193 | -
Carbamoyl-phosphate:L-ornithine carbamoyltransferase | Ornithine + Carbamoylphosphate => Phosphate + H+ + Citrulline | cytosol | 2.1.3.3 | 152331_._25_._peg_._302 | -
ATP:N-acetyl-L-glutamate 5-phosphotransferase | ATP + N-Acetyl-L-glutamate <=> ADP + n-acetylglutamyl-phosphate | cytosol | 2.7.2.8 | 152331_._25_._peg_._1481 or 152331_._25_._peg_._1481 | -
N-acetyl-L-glutamate-5-semialdehyde:NADP+ 5-oxidoreductase (phosphrylating) | NADPH + H+ + n-acetylglutamyl-phosphate => NADP + Phosphate + 2-Acetamido-5-oxopentanoate | cytosol | 1.2.1.38 | 152331_._25_._peg_._1479 | -
4-Guanidinobutanamide amidohydrolase | H2O + 4-Guanidinobutanamide => NH3 + 4-Guanidinobutanoate | cytosol | 3.5.1.4 | 152331_._25_._peg_._963 | -
4-Guanidinobutanoate amidinohydrolase | H2O + 4-Guanidinobutanoate <=> Urea + GABA | cytosol | 3.5.3.7 | 152331_._25_._peg_._1142 | -
4-aminobutanal:NAD+ 1-oxidoreductase | H2O + NAD + 4-Aminobutanal => NADH + 2 H+ + GABA | cytosol | 1.2.1.-, 1.2.1.19, 1.2.1.3 | 152331_._25_._peg_._1199 | -
rxn05126 | H2O + NAD + gamma-glutamyl-gamma-butyraldehyde => NADH + 2 H+ + gamma-Glutamyl-GABA | cytosol | 1.2.1.- | 152331_._25_._peg_._1199 | -
N2-succinyl-L-arginine iminohydrolase (decarboxylating) | 2 H2O + 2 H+ + N2-Succinyl-L-arginine => CO2 + 2 NH3 + N2-Succinyl-L-ornithine | cytosol | 2.6.1.69, 3.5.3.23 | 152331_._25_._peg_._303 | -
Agmatine iminohydrolase | H2O + Agmatine => NH3 + N-Carbamoylputrescine | cytosol | 3.5.3.12 | 152331_._25_._peg_._456 | -